A KEGG organism pathway
Organism: Leisingera sp. NJS204 (Prokaryotes > Bacteria > Alphaproteobacteria > Leisingera)
Derived from the reference map by orthology, which does not show that the pathway is active here.

[Reaction sequence 1]
Step 1: Acetyl-[acyl-carrier protein] + Malonyl-[acyl-carrier protein] => Acetoacetyl-[acp]. Acetyl-[acyl-carrier protein] + Malonyl-[acyl-carrier protein] <=> Acetoacetyl-[acp] + CO2 + Acyl-carrier protein (R04355, EC 2.3.1.179, 2.3.1.41). Catalysed by 3-oxoacyl-[acyl-carrier-protein] synthase I: ETW24_16160; 3-oxoacyl-[acyl-carrier-protein] synthase II: fabF (ETW24_10565).
Step 2: Acetoacetyl-[acp] => (3R)-3-Hydroxybutanoyl-[acyl-carrier protein]. (3R)-3-Hydroxybutanoyl-[acyl-carrier protein] + NADP+ <=> Acetoacetyl-[acp] + NADPH + H+ (R04533, EC 1.1.1.100). Catalysed by 3-oxoacyl-[acyl-carrier protein] reductase: fabG (ETW24_10590), ETW24_12625, ETW24_18465.
Step 3: (3R)-3-Hydroxybutanoyl-[acyl-carrier protein] => But-2-enoyl-[acyl-carrier protein]. (3R)-3-Hydroxybutanoyl-[acyl-carrier protein] <=> But-2-enoyl-[acyl-carrier protein] + H2O (R04428, EC 4.2.1.59). Catalysed by 3-hydroxyacyl-[acyl-carrier protein] dehydratase / trans-2-decenoyl-[acyl-carrier protein] isomerase: fabA (ETW24_16155); 3-hydroxyacyl-[acyl-carrier-protein] dehydratase: fabZ (ETW24_08920).
Step 4: But-2-enoyl-[acyl-carrier protein] => Butyryl-[acp]. Butyryl-[acp] + NAD+ <=> But-2-enoyl-[acyl-carrier protein] + NADH + H+ (R04429, EC 1.3.1.9). Catalysed by enoyl-[acyl-carrier protein] reductase I: fabI (ETW24_10055), ETW24_16165. Alternatively: Butyryl-[acp] + NADP+ <=> But-2-enoyl-[acyl-carrier protein] + NADPH + H+ (R04430, EC 1.3.1.10). Catalysed by enoyl-[acyl-carrier protein] reductase I: fabI, ETW24_16165.
Step 5: Butyryl-[acp] + Malonyl-[acyl-carrier protein] => 3-Oxohexanoyl-[acp]. Butyryl-[acp] + Malonyl-[acyl-carrier protein] <=> 3-Oxohexanoyl-[acp] + CO2 + Acyl-carrier protein (R04952, EC 2.3.1.179, 2.3.1.41). Catalysed by 3-oxoacyl-[acyl-carrier-protein] synthase I: ETW24_16160; 3-oxoacyl-[acyl-carrier-protein] synthase II: fabF.
Step 6: 3-Oxohexanoyl-[acp] => (3R)-3-Hydroxyhexanoyl-[acyl-carrier protein]. (3R)-3-Hydroxyhexanoyl-[acyl-carrier protein] + NADP+ <=> 3-Oxohexanoyl-[acp] + NADPH + H+ (R04953, EC 1.1.1.100). Catalysed by 3-oxoacyl-[acyl-carrier protein] reductase: fabG, ETW24_12625, ETW24_18465.
Step 7: (3R)-3-Hydroxyhexanoyl-[acyl-carrier protein] => trans-Hex-2-enoyl-[acp]. (3R)-3-Hydroxyhexanoyl-[acyl-carrier protein] <=> trans-Hex-2-enoyl-[acp] + H2O (R04954, EC 4.2.1.59). Catalysed by 3-hydroxyacyl-[acyl-carrier protein] dehydratase / trans-2-decenoyl-[acyl-carrier protein] isomerase: fabA; 3-hydroxyacyl-[acyl-carrier-protein] dehydratase: fabZ.
Step 8: trans-Hex-2-enoyl-[acp] => Hexanoyl-[acp]. Hexanoyl-[acp] + NAD+ <=> trans-Hex-2-enoyl-[acp] + NADH + H+ (R04955, EC 1.3.1.9). Catalysed by enoyl-[acyl-carrier protein] reductase I: fabI, ETW24_16165. Alternatively: Hexanoyl-[acp] + NADP+ <=> trans-Hex-2-enoyl-[acp] + NADPH + H+ (R04956, EC 1.3.1.10). Catalysed by enoyl-[acyl-carrier protein] reductase I: fabI, ETW24_16165.
Step 9: Hexanoyl-[acp] + Malonyl-[acyl-carrier protein] => 3-Oxooctanoyl-[acp]. Hexanoyl-[acp] + Malonyl-[acyl-carrier protein] <=> 3-Oxooctanoyl-[acp] + CO2 + Acyl-carrier protein (R04957, EC 2.3.1.179, 2.3.1.41). Catalysed by 3-oxoacyl-[acyl-carrier-protein] synthase I: ETW24_16160; 3-oxoacyl-[acyl-carrier-protein] synthase II: fabF.
Step 10: 3-Oxooctanoyl-[acp] => (3R)-3-Hydroxyoctanoyl-[acyl-carrier protein]. (3R)-3-Hydroxyoctanoyl-[acyl-carrier protein] + NADP+ <=> 3-Oxooctanoyl-[acp] + NADPH + H+ (R04536, EC 1.1.1.100). Catalysed by 3-oxoacyl-[acyl-carrier protein] reductase: fabG, ETW24_12625, ETW24_18465.
Step 11: (3R)-3-Hydroxyoctanoyl-[acyl-carrier protein] => trans-Oct-2-enoyl-[acp]. (3R)-3-Hydroxyoctanoyl-[acyl-carrier protein] <=> trans-Oct-2-enoyl-[acp] + H2O (R04537, EC 4.2.1.59). Catalysed by 3-hydroxyacyl-[acyl-carrier protein] dehydratase / trans-2-decenoyl-[acyl-carrier protein] isomerase: fabA; 3-hydroxyacyl-[acyl-carrier-protein] dehydratase: fabZ.
Step 12: trans-Oct-2-enoyl-[acp] => Octanoyl-[acp]. Octanoyl-[acp] + NAD+ <=> trans-Oct-2-enoyl-[acp] + NADH + H+ (R04958, EC 1.3.1.9). Catalysed by enoyl-[acyl-carrier protein] reductase I: fabI, ETW24_16165. Alternatively: Octanoyl-[acp] + NADP+ <=> trans-Oct-2-enoyl-[acp] + NADPH + H+ (R04959, EC 1.3.1.10). Catalysed by enoyl-[acyl-carrier protein] reductase I: fabI, ETW24_16165.
Step 13: Octanoyl-[acp] + Malonyl-[acyl-carrier protein] => 3-Oxodecanoyl-[acp]. Octanoyl-[acp] + Malonyl-[acyl-carrier protein] <=> 3-Oxodecanoyl-[acp] + CO2 + Acyl-carrier protein (R04960, EC 2.3.1.179, 2.3.1.41). Catalysed by 3-oxoacyl-[acyl-carrier-protein] synthase I: ETW24_16160; 3-oxoacyl-[acyl-carrier-protein] synthase II: fabF.
Step 14: 3-Oxodecanoyl-[acp] => (3R)-3-Hydroxydecanoyl-[acyl-carrier protein]. (3R)-3-Hydroxydecanoyl-[acyl-carrier protein] + NADP+ <=> 3-Oxodecanoyl-[acp] + NADPH (R04534, EC 1.1.1.100). Catalysed by 3-oxoacyl-[acyl-carrier protein] reductase: fabG, ETW24_12625, ETW24_18465.
Step 15: (3R)-3-Hydroxydecanoyl-[acyl-carrier protein] => trans-Dec-2-enoyl-[acp]. (3R)-3-Hydroxydecanoyl-[acyl-carrier protein] <=> trans-Dec-2-enoyl-[acp] + H2O (R04535, EC 4.2.1.59). Catalysed by 3-hydroxyacyl-[acyl-carrier protein] dehydratase / trans-2-decenoyl-[acyl-carrier protein] isomerase: fabA; 3-hydroxyacyl-[acyl-carrier-protein] dehydratase: fabZ.
Step 16: trans-Dec-2-enoyl-[acp] => Decanoyl-[acp]. Decanoyl-[acp] + NAD+ <=> trans-Dec-2-enoyl-[acp] + NADH + H+ (R04961, EC 1.3.1.9). Catalysed by enoyl-[acyl-carrier protein] reductase I: fabI, ETW24_16165. Alternatively: Decanoyl-[acp] + NADP+ <=> trans-Dec-2-enoyl-[acp] + NADPH + H+ (R04962, EC 1.3.1.10). Catalysed by enoyl-[acyl-carrier protein] reductase I: fabI, ETW24_16165.
Step 17: Decanoyl-[acp] + Malonyl-[acyl-carrier protein] => 3-Oxododecanoyl-[acp]. Decanoyl-[acp] + Malonyl-[acyl-carrier protein] <=> 3-Oxododecanoyl-[acp] + CO2 + Acyl-carrier protein (R04963, EC 2.3.1.179, 2.3.1.41). Catalysed by 3-oxoacyl-[acyl-carrier-protein] synthase I: ETW24_16160; 3-oxoacyl-[acyl-carrier-protein] synthase II: fabF.
Step 18: 3-Oxododecanoyl-[acp] => (3R)-3-Hydroxydodecanoyl-[acyl-carrier protein]. (3R)-3-Hydroxydodecanoyl-[acyl-carrier protein] + NADP+ <=> 3-Oxododecanoyl-[acp] + NADPH + H+ (R04964, EC 1.1.1.100). Catalysed by 3-oxoacyl-[acyl-carrier protein] reductase: fabG, ETW24_12625, ETW24_18465.
Step 19: (3R)-3-Hydroxydodecanoyl-[acyl-carrier protein] => trans-Dodec-2-enoyl-[acp]. (3R)-3-Hydroxydodecanoyl-[acyl-carrier protein] <=> trans-Dodec-2-enoyl-[acp] + H2O (R04965, EC 4.2.1.59). Catalysed by 3-hydroxyacyl-[acyl-carrier protein] dehydratase / trans-2-decenoyl-[acyl-carrier protein] isomerase: fabA; 3-hydroxyacyl-[acyl-carrier-protein] dehydratase: fabZ.
Step 20: trans-Dodec-2-enoyl-[acp] => Dodecanoyl-[acyl-carrier protein]. Dodecanoyl-[acyl-carrier protein] + NAD+ <=> trans-Dodec-2-enoyl-[acp] + NADH + H+ (R04724, EC 1.3.1.9). Catalysed by enoyl-[acyl-carrier protein] reductase I: fabI, ETW24_16165. Alternatively: Dodecanoyl-[acyl-carrier protein] + NADP+ <=> trans-Dodec-2-enoyl-[acp] + NADPH + H+ (R04725, EC 1.3.1.10). Catalysed by enoyl-[acyl-carrier protein] reductase I: fabI, ETW24_16165.
Step 21: Dodecanoyl-[acyl-carrier protein] + Malonyl-[acyl-carrier protein] => 3-Oxotetradecanoyl-[acp]. Dodecanoyl-[acyl-carrier protein] + Malonyl-[acyl-carrier protein] <=> 3-Oxotetradecanoyl-[acp] + CO2 + Acyl-carrier protein (R04726, EC 2.3.1.179, 2.3.1.41). Catalysed by 3-oxoacyl-[acyl-carrier-protein] synthase I: ETW24_16160; 3-oxoacyl-[acyl-carrier-protein] synthase II: fabF.
Step 22: 3-Oxotetradecanoyl-[acp] => (3R)-3-Hydroxytetradecanoyl-[acyl-carrier protein]. (3R)-3-Hydroxytetradecanoyl-[acyl-carrier protein] + NADP+ <=> 3-Oxotetradecanoyl-[acp] + NADPH + H+ (R04566, EC 1.1.1.100). Catalysed by 3-oxoacyl-[acyl-carrier protein] reductase: fabG, ETW24_12625, ETW24_18465.
Step 23: (3R)-3-Hydroxytetradecanoyl-[acyl-carrier protein] => trans-Tetradec-2-enoyl-[acp]. (3R)-3-Hydroxytetradecanoyl-[acyl-carrier protein] <=> trans-Tetradec-2-enoyl-[acp] + H2O (R04568, EC 4.2.1.59). Catalysed by 3-hydroxyacyl-[acyl-carrier protein] dehydratase / trans-2-decenoyl-[acyl-carrier protein] isomerase: fabA; 3-hydroxyacyl-[acyl-carrier-protein] dehydratase: fabZ.
Step 24: trans-Tetradec-2-enoyl-[acp] => Tetradecanoyl-[acp]. Tetradecanoyl-[acp] + NAD+ <=> trans-Tetradec-2-enoyl-[acp] + NADH + H+ (R04966, EC 1.3.1.9). Catalysed by enoyl-[acyl-carrier protein] reductase I: fabI, ETW24_16165. Alternatively: Tetradecanoyl-[acp] + NADP+ <=> trans-Tetradec-2-enoyl-[acp] + NADPH + H+ (R04967, EC 1.3.1.10). Catalysed by enoyl-[acyl-carrier protein] reductase I: fabI, ETW24_16165.
Step 25: Tetradecanoyl-[acp] + Malonyl-[acyl-carrier protein] => 3-Oxohexadecanoyl-[acp]. Tetradecanoyl-[acp] + Malonyl-[acyl-carrier protein] <=> 3-Oxohexadecanoyl-[acp] + CO2 + Acyl-carrier protein (R04968, EC 2.3.1.179, 2.3.1.41). Catalysed by 3-oxoacyl-[acyl-carrier-protein] synthase I: ETW24_16160; 3-oxoacyl-[acyl-carrier-protein] synthase II: fabF.
Step 26: 3-Oxohexadecanoyl-[acp] => (3R)-3-Hydroxypalmitoyl-[acyl-carrier protein]. (3R)-3-Hydroxypalmitoyl-[acyl-carrier protein] + NADP+ <=> 3-Oxohexadecanoyl-[acp] + NADPH + H+ (R04543, EC 1.1.1.100). Catalysed by 3-oxoacyl-[acyl-carrier protein] reductase: fabG, ETW24_12625, ETW24_18465.
Step 27: (3R)-3-Hydroxypalmitoyl-[acyl-carrier protein] => trans-Hexadec-2-enoyl-[acp]. (3R)-3-Hydroxypalmitoyl-[acyl-carrier protein] <=> trans-Hexadec-2-enoyl-[acp] + H2O (R04544, EC 4.2.1.59). Catalysed by 3-hydroxyacyl-[acyl-carrier protein] dehydratase / trans-2-decenoyl-[acyl-carrier protein] isomerase: fabA; 3-hydroxyacyl-[acyl-carrier-protein] dehydratase: fabZ.
Step 28: trans-Hexadec-2-enoyl-[acp] => Hexadecanoyl-[acp]. Hexadecanoyl-[acp] + NAD+ <=> trans-Hexadec-2-enoyl-[acp] + NADH + H+ (R04969, EC 1.3.1.9). Catalysed by enoyl-[acyl-carrier protein] reductase I: fabI, ETW24_16165. Alternatively: Hexadecanoyl-[acp] + NADP+ <=> trans-Hexadec-2-enoyl-[acp] + NADPH + H+ (R04970, EC 1.3.1.10). Catalysed by enoyl-[acyl-carrier protein] reductase I: fabI, ETW24_16165.

[Reaction sequence 2 (genes listed for only part of it)]
Step 1: Palmitoyl-CoA => trans-Hexadec-2-enoyl-CoA. Palmitoyl-CoA + FAD <=> trans-Hexadec-2-enoyl-CoA + FADH2 (R01279, EC 1.3.8.7, 1.3.8.8). Catalysed by acyl-CoA dehydrogenase: ETW24_06950, ETW24_19440; long-chain-acyl-CoA dehydrogenase: ETW24_08240.
Step 2: trans-Hexadec-2-enoyl-CoA <=> (S)-3-Hydroxyhexadecanoyl-CoA. (S)-3-Hydroxyhexadecanoyl-CoA <=> trans-Hexadec-2-enoyl-CoA + H2O (R04738, EC 4.2.1.17). Catalysed by 3-hydroxyacyl-CoA dehydrogenase / enoyl-CoA hydratase / 3-hydroxybutyryl-CoA epimerase: ETW24_08220.
Step 3: (S)-3-Hydroxyhexadecanoyl-CoA <=> 3-Oxopalmitoyl-CoA. (S)-3-Hydroxyhexadecanoyl-CoA + NAD+ <=> 3-Oxopalmitoyl-CoA + NADH + H+ (R04737, EC 1.1.1.35). Catalysed by 3-hydroxyacyl-CoA dehydrogenase / enoyl-CoA hydratase / 3-hydroxybutyryl-CoA epimerase: ETW24_08220; 3-hydroxyacyl-CoA dehydrogenase: ETW24_01480, ETW24_02520, ETW24_04440.
Step 4: 3-Oxopalmitoyl-CoA <=> Tetradecanoyl-CoA + Acetyl-CoA. Reaction R03991. No gene is listed for this step.
Step 5: Tetradecanoyl-CoA => trans-Tetradec-2-enoyl-CoA. Tetradecanoyl-CoA + FAD <=> trans-Tetradec-2-enoyl-CoA + FADH2 (R03990, EC 1.3.8.7, 1.3.8.8). Catalysed by acyl-CoA dehydrogenase: ETW24_06950, ETW24_19440; long-chain-acyl-CoA dehydrogenase: ETW24_08240.
Step 6: trans-Tetradec-2-enoyl-CoA <=> (S)-3-Hydroxytetradecanoyl-CoA. (S)-3-Hydroxytetradecanoyl-CoA <=> trans-Tetradec-2-enoyl-CoA + H2O (R04740, EC 4.2.1.17). Catalysed by 3-hydroxyacyl-CoA dehydrogenase / enoyl-CoA hydratase / 3-hydroxybutyryl-CoA epimerase: ETW24_08220.
Step 7: (S)-3-Hydroxytetradecanoyl-CoA <=> 3-Oxotetradecanoyl-CoA. (S)-3-Hydroxytetradecanoyl-CoA + NAD+ <=> 3-Oxotetradecanoyl-CoA + NADH (R04739, EC 1.1.1.35). Catalysed by 3-hydroxyacyl-CoA dehydrogenase / enoyl-CoA hydratase / 3-hydroxybutyryl-CoA epimerase: ETW24_08220; 3-hydroxyacyl-CoA dehydrogenase: ETW24_01480, ETW24_02520, ETW24_04440.
Step 8: 3-Oxotetradecanoyl-CoA <=> Lauroyl-CoA + Acetyl-CoA. Reaction R03858. No gene is listed for this step.
Step 9: Lauroyl-CoA => 2-trans-Dodecenoyl-CoA. Lauroyl-CoA + FAD <=> 2-trans-Dodecenoyl-CoA + FADH2 (R03857, EC 1.3.8.7, 1.3.8.8). Catalysed by acyl-CoA dehydrogenase: ETW24_06950, ETW24_19440; long-chain-acyl-CoA dehydrogenase: ETW24_08240.
Step 10: 2-trans-Dodecenoyl-CoA <=> (S)-3-Hydroxydodecanoyl-CoA. (S)-3-Hydroxydodecanoyl-CoA <=> 2-trans-Dodecenoyl-CoA + H2O (R04170, EC 4.2.1.17). Catalysed by 3-hydroxyacyl-CoA dehydrogenase / enoyl-CoA hydratase / 3-hydroxybutyryl-CoA epimerase: ETW24_08220.
Step 11: (S)-3-Hydroxydodecanoyl-CoA <=> 3-Oxododecanoyl-CoA. (S)-3-Hydroxydodecanoyl-CoA + NAD+ <=> 3-Oxododecanoyl-CoA + NADH + H+ (R04741, EC 1.1.1.35). Catalysed by 3-hydroxyacyl-CoA dehydrogenase / enoyl-CoA hydratase / 3-hydroxybutyryl-CoA epimerase: ETW24_08220; 3-hydroxyacyl-CoA dehydrogenase: ETW24_01480, ETW24_02520, ETW24_04440.
Step 12: 3-Oxododecanoyl-CoA <=> Decanoyl-CoA + Acetyl-CoA. Reaction R04742. No gene is listed for this step.
Step 13: Decanoyl-CoA => trans-Dec-2-enoyl-CoA. Decanoyl-CoA + FAD <=> trans-Dec-2-enoyl-CoA + FADH2 (R04754, EC 1.3.8.7, 1.3.8.8). Catalysed by acyl-CoA dehydrogenase: ETW24_06950, ETW24_19440; long-chain-acyl-CoA dehydrogenase: ETW24_08240.
Step 14: trans-Dec-2-enoyl-CoA <=> (S)-Hydroxydecanoyl-CoA. (S)-Hydroxydecanoyl-CoA <=> trans-Dec-2-enoyl-CoA + H2O (R04744, EC 4.2.1.17). Catalysed by 3-hydroxyacyl-CoA dehydrogenase / enoyl-CoA hydratase / 3-hydroxybutyryl-CoA epimerase: ETW24_08220.
Step 15: (S)-Hydroxydecanoyl-CoA <=> 3-Oxodecanoyl-CoA. (S)-Hydroxydecanoyl-CoA + NAD+ <=> 3-Oxodecanoyl-CoA + NADH + H+ (R04743, EC 1.1.1.35). Catalysed by 3-hydroxyacyl-CoA dehydrogenase: ETW24_01480, ETW24_02520, ETW24_04440.
Step 16: 3-Oxodecanoyl-CoA <=> Octanoyl-CoA + Acetyl-CoA. Reaction R03778. No gene is listed for this step.
Step 17: Octanoyl-CoA => trans-Oct-2-enoyl-CoA. Octanoyl-CoA + FAD <=> trans-Oct-2-enoyl-CoA + FADH2 (R03777, EC 1.3.8.7, 1.3.8.8). Catalysed by acyl-CoA dehydrogenase: ETW24_06950, ETW24_19440; long-chain-acyl-CoA dehydrogenase: ETW24_08240.
Step 18: trans-Oct-2-enoyl-CoA <=> (S)-3-Hydroxyoctanoyl-CoA. (S)-3-Hydroxyoctanoyl-CoA <=> trans-Oct-2-enoyl-CoA + H2O (R04746, EC 4.2.1.17). Catalysed by 3-hydroxyacyl-CoA dehydrogenase / enoyl-CoA hydratase / 3-hydroxybutyryl-CoA epimerase: ETW24_08220.
Step 19: (S)-3-Hydroxyoctanoyl-CoA <=> 3-Oxooctanoyl-CoA. (S)-3-Hydroxyoctanoyl-CoA + NAD+ <=> 3-Oxooctanoyl-CoA + NADH + H+ (R04745, EC 1.1.1.35). Catalysed by 3-hydroxyacyl-CoA dehydrogenase / enoyl-CoA hydratase / 3-hydroxybutyryl-CoA epimerase: ETW24_08220; 3-hydroxyacyl-CoA dehydrogenase: ETW24_01480, ETW24_02520, ETW24_04440.
Step 20: 3-Oxooctanoyl-CoA <=> Hexanoyl-CoA + Acetyl-CoA. Reaction R04747. No gene is listed for this step.
Step 21: Hexanoyl-CoA => trans-Hex-2-enoyl-CoA. Hexanoyl-CoA + FAD <=> trans-Hex-2-enoyl-CoA + FADH2 (R04751, EC 1.3.8.7, 1.3.8.8). Catalysed by acyl-CoA dehydrogenase: ETW24_06950, ETW24_19440; long-chain-acyl-CoA dehydrogenase: ETW24_08240.
Step 22: trans-Hex-2-enoyl-CoA <=> (S)-Hydroxyhexanoyl-CoA. (S)-Hydroxyhexanoyl-CoA <=> trans-Hex-2-enoyl-CoA + H2O (R04749, EC 4.2.1.17). Catalysed by 3-hydroxyacyl-CoA dehydrogenase / enoyl-CoA hydratase / 3-hydroxybutyryl-CoA epimerase: ETW24_08220.
Step 23: (S)-Hydroxyhexanoyl-CoA <=> 3-Oxohexanoyl-CoA. (S)-Hydroxyhexanoyl-CoA + NAD+ <=> 3-Oxohexanoyl-CoA + NADH + H+ (R04748, EC 1.1.1.35). Catalysed by 3-hydroxyacyl-CoA dehydrogenase / enoyl-CoA hydratase / 3-hydroxybutyryl-CoA epimerase: ETW24_08220; 3-hydroxyacyl-CoA dehydrogenase: ETW24_01480, ETW24_02520, ETW24_04440.
Step 24: 3-Oxohexanoyl-CoA <=> Butanoyl-CoA + Acetyl-CoA. Acetyl-CoA + Butanoyl-CoA <=> CoA + 3-Oxohexanoyl-CoA (R01177, EC 2.3.1.9). Catalysed by acetyl-CoA C-acetyltransferase: ETW24_01485, ETW24_02525, ETW24_03975, ETW24_08230, ETW24_18660, ETW24_20655.
Step 25: Butanoyl-CoA <=> Crotonoyl-CoA. Butanoyl-CoA + FAD <=> FADH2 + Crotonoyl-CoA (R01175, EC 1.3.8.7). Catalysed by acyl-CoA dehydrogenase: ETW24_06950, ETW24_19440.
Step 26: Crotonoyl-CoA <=> (S)-3-Hydroxybutanoyl-CoA. (S)-3-Hydroxybutanoyl-CoA <=> Crotonoyl-CoA + H2O (R03026, EC 4.2.1.17). Catalysed by 3-hydroxyacyl-CoA dehydrogenase / enoyl-CoA hydratase / 3-hydroxybutyryl-CoA epimerase: ETW24_08220.
Step 27: (S)-3-Hydroxybutanoyl-CoA <=> Acetoacetyl-CoA. (S)-3-Hydroxybutanoyl-CoA + NAD+ <=> Acetoacetyl-CoA + NADH + H+ (R01975, EC 1.1.1.35). Catalysed by 3-hydroxyacyl-CoA dehydrogenase / enoyl-CoA hydratase / 3-hydroxybutyryl-CoA epimerase: ETW24_08220; 3-hydroxyacyl-CoA dehydrogenase: ETW24_01480, ETW24_02520, ETW24_04440.
Step 28: Acetoacetyl-CoA <=> Acetyl-CoA. 2 Acetyl-CoA <=> CoA + Acetoacetyl-CoA (R00238, EC 2.3.1.9). Catalysed by acetyl-CoA C-acetyltransferase: ETW24_01485, ETW24_02525, ETW24_03975, ETW24_08230, ETW24_18660, ETW24_20655.

[Reaction sequence 3 (genes listed for only part of it)]
Step 1: Acetyl-CoA => Malonyl-CoA. ATP + Acetyl-CoA + HCO3- <=> ADP + Orthophosphate + Malonyl-CoA (R00742, EC 6.4.1.2). Catalysed by acetyl-CoA carboxylase, biotin carboxylase subunit: accC (ETW24_08515); acetyl-CoA carboxylase carboxyl transferase subunit alpha: ETW24_03055; acetyl-CoA carboxylase carboxyl transferase subunit beta: ETW24_18280; acetyl-CoA carboxylase biotin carboxyl carrier protein: accB (ETW24_08520).
Step 2: Malonyl-CoA => Malonyl-[acyl-carrier protein]. Malonyl-CoA + Acyl-carrier protein <=> CoA + Malonyl-[acyl-carrier protein] (R01626, EC 2.3.1.39). Catalysed by [acyl-carrier-protein] S-malonyltransferase: fabD (ETW24_10595), ETW24_20355.
Step 3: From the substrate of step 1: Acetyl-CoA => Acetyl-[acyl-carrier protein]. Reaction R01624. No gene is listed for this step.
Step 4: Acetyl-[acyl-carrier protein] + Malonyl-[acyl-carrier protein] => Acetoacetyl-[acp]. Reaction R04355 (ETW24_16160, fabF), as in step 1 of reaction sequence 1.
- Alternative to steps 3-4: Acetyl-CoA + Malonyl-[acyl-carrier protein] => Acetoacetyl-[acp]. Acetyl-CoA + Malonyl-[acyl-carrier protein] <=> Acetoacetyl-[acp] + CoA + CO2 (R10707, EC 2.3.1.180). Catalysed by 3-oxoacyl-[acyl-carrier-protein] synthase III: ETW24_11640.

[Further reactions]
- Hexadecanoic acid => Palmitoyl-CoA. ATP + Hexadecanoic acid + CoA <=> AMP + Palmitoyl-CoA + Diphosphate (R01280, EC 6.2.1.3). Catalysed by long-chain-fatty-acid---CoA ligase: ETW24_00205, ETW24_04755, ETW24_08530, ETW24_16075.
- Hexadecanoyl-[acp] => 3-Oxostearoyl-[acp]. Hexadecanoyl-[acp] + Malonyl-[acyl-carrier protein] <=> 3-Oxostearoyl-[acp] + Acyl-carrier protein + CO2 (R07762, EC 2.3.1.179, 2.3.1.41). Catalysed by 3-oxoacyl-[acyl-carrier-protein] synthase I: ETW24_16160; 3-oxoacyl-[acyl-carrier-protein] synthase II: fabF.
- 3-Oxostearoyl-[acp] => (3R)-3-Hydroxyoctadecanoyl-[acyl-carrier protein]. 3-Oxostearoyl-[acp] + NADPH + H+ <=> (3R)-3-Hydroxyoctadecanoyl-[acyl-carrier protein] + NADP+ (R07763, EC 1.1.1.100). Catalysed by 3-oxoacyl-[acyl-carrier protein] reductase: fabG, ETW24_12625, ETW24_18465.
- (3R)-3-Hydroxyoctadecanoyl-[acyl-carrier protein] => (2E)-Octadecenoyl-[acp]. (3R)-3-Hydroxyoctadecanoyl-[acyl-carrier protein] <=> (2E)-Octadecenoyl-[acp] + H2O (R07764, EC 2.3.1.-, 4.2.1.-). Catalysed by 3-hydroxyacyl-[acyl-carrier-protein] dehydratase: fabZ.
- (2E)-Octadecenoyl-[acp] => Octadecanoyl-[acyl-carrier protein]. (2E)-Octadecenoyl-[acp] + NADH + H+ <=> Octadecanoyl-[acyl-carrier protein] + NAD+ (R07765, EC 1.3.1.9). Catalysed by enoyl-[acyl-carrier protein] reductase I: fabI, ETW24_16165.

Name of this pathway: Fatty acid metabolism - Leisingera sp. NJS204
KEGG pathway lej01212
Class: Pathway map

[Modules complete in this genome]
- beta-Oxidation, acyl-CoA synthesis (M00086)
- Fatty acid biosynthesis, initiation (M00082)
- Fatty acid biosynthesis, elongation (M00083)
- beta-Oxidation (M00087)
